Intracellular demand in an organism or community that the file does not name
Subsystem of iRH830_sap.smbl (St659/SodalisFBAEvolution), a genome-scale metabolic model of an organism or community that the file does not name. It holds 1 reaction.
The model file names no subsystems; reactions are grouped by the subsystem or pathway that their identifiers have in BiGG, VMH, KEGG or MetaCyc, so a group may be only a fragment of its pathway.

Boundary reactions, cytosol, leaves the system: 4-Hydroxy-benzyl alcohol.